Pathway: 2-Oxocarboxylic acid metabolism - Candidatus Pelagibacter ubique
KEGG pathway pub01210
Organism: Candidatus Pelagibacter ubique (Prokaryotes > Bacteria > Alphaproteobacteria > Pelagibacter)
Genes are placed on KEGG's reference pathway by orthology. The organism may not use every step.
Only part of this genome's gene assignments is listed here.
Class: Pathway map

Valine/isoleucine biosynthesis, pyruvate => valine / 2-oxobutanoate => isoleucine (module M00019, complete in this genome)
1. Pyruvate => (S)-2-Acetolactate. (S)-2-Acetolactate + CO2 <=> 2 Pyruvate (R00226, EC 2.2.1.6). Catalysed by acetolactate synthase I/II/III large subunit: ilvB (SAR11_0003), SAR11_0527; acetolactate synthase I/III small subunit: ilvH (SAR11_0002).
2. (S)-2-Acetolactate <=> 3-Hydroxy-3-methyl-2-oxobutanoic acid (R05071, EC 1.1.1.86). Catalysed by ketol-acid reductoisomerase: ilvC (SAR11_0001).
3. 3-Hydroxy-3-methyl-2-oxobutanoic acid => (R)-2,3-Dihydroxy-3-methylbutanoate. (R)-2,3-Dihydroxy-3-methylbutanoate + NADP+ <=> 3-Hydroxy-3-methyl-2-oxobutanoic acid + NADPH + H+ (R04440, EC 1.1.1.86). Catalysed by ketol-acid reductoisomerase: ilvC.
- Alternative to steps 2-3: (S)-2-Acetolactate => (R)-2,3-Dihydroxy-3-methylbutanoate. (R)-2,3-Dihydroxy-3-methylbutanoate + NADP+ <=> (S)-2-Acetolactate + NADPH + H+ (R04439, EC 1.1.1.86). Catalysed by ketol-acid reductoisomerase: ilvC.
4. (R)-2,3-Dihydroxy-3-methylbutanoate => 3-Methyl-2-oxobutanoic acid. (R)-2,3-Dihydroxy-3-methylbutanoate <=> 3-Methyl-2-oxobutanoic acid + H2O (R04441, EC 4.2.1.9). Catalysed by dihydroxy-acid dehydratase: ilvD (SAR11_0961).
5. 3-Methyl-2-oxobutanoic acid <=> L-Valine. L-Valine + 2-Oxoglutarate <=> 3-Methyl-2-oxobutanoic acid + L-Glutamate (R01214, EC 2.6.1.42). Catalysed by branched-chain amino acid aminotransferase: ilvE (SAR11_0086).
6. New starting compound: 2-Oxobutanoate => (S)-2-Aceto-2-hydroxybutanoate. Pyruvate + 2-Oxobutanoate <=> (S)-2-Aceto-2-hydroxybutanoate + CO2 (R08648, EC 2.2.1.6). Catalysed by acetolactate synthase I/II/III large subunit: ilvB, SAR11_0527; acetolactate synthase I/III small subunit: ilvH.
7. (S)-2-Aceto-2-hydroxybutanoate <=> (R)-3-Hydroxy-3-methyl-2-oxopentanoate (R05069, EC 1.1.1.86). Catalysed by ketol-acid reductoisomerase: ilvC.
8. (R)-3-Hydroxy-3-methyl-2-oxopentanoate => (R)-2,3-Dihydroxy-3-methylpentanoate. (R)-2,3-Dihydroxy-3-methylpentanoate + NADP+ <=> (R)-3-Hydroxy-3-methyl-2-oxopentanoate + NADPH + H+ (R05068, EC 1.1.1.86). Catalysed by ketol-acid reductoisomerase: ilvC.
9. (R)-2,3-Dihydroxy-3-methylpentanoate => (S)-3-Methyl-2-oxopentanoic acid. (R)-2,3-Dihydroxy-3-methylpentanoate <=> (S)-3-Methyl-2-oxopentanoic acid + H2O (R05070, EC 4.2.1.9). Catalysed by dihydroxy-acid dehydratase: ilvD.
10. (S)-3-Methyl-2-oxopentanoic acid <=> L-Isoleucine. L-Isoleucine + 2-Oxoglutarate <=> (S)-3-Methyl-2-oxopentanoic acid + L-Glutamate (R02199, EC 2.6.1.42). Catalysed by branched-chain amino acid aminotransferase: ilvE.

Citrate cycle, first carbon oxidation, oxaloacetate => 2-oxoglutarate (module M00010, complete in this genome)
1. Oxaloacetate + Acetyl-CoA => Citrate. Citrate + CoA <=> Acetyl-CoA + H2O + Oxaloacetate (R00351, EC 2.3.3.5). Catalysed by 2-methylcitrate synthase: prpC (SAR11_1156).
2. Citrate => Isocitrate. Citrate <=> cis-Aconitate + H2O (R01325, EC 4.2.1.3). Catalysed by aconitate hydratase A / 2-methylisocitrate dehydratase: acnA (SAR11_1324). Then: Isocitrate <=> cis-Aconitate + H2O (R01900, EC 4.2.1.3). Catalysed by aconitate hydratase A / 2-methylisocitrate dehydratase: acnA. Alternatively: Citrate <=> Isocitrate (R01324, EC 4.2.1.3). Catalysed by aconitate hydratase A / 2-methylisocitrate dehydratase: acnA.
3. Isocitrate => 2-Oxoglutarate. Isocitrate + NADP+ <=> Oxalosuccinate + NADPH + H+ (R01899, EC 1.1.1.42). Catalysed by isocitrate dehydrogenase: icdA (SAR11_0644). Then: Oxalosuccinate <=> 2-Oxoglutarate + CO2 (R00268, EC 1.1.1.42). Catalysed by isocitrate dehydrogenase: icdA. Alternatively: Isocitrate + NADP+ <=> 2-Oxoglutarate + CO2 + NADPH + H+ (R00267, EC 1.1.1.42). Catalysed by isocitrate dehydrogenase: icdA.

Ornithine biosynthesis, glutamate => ornithine (module M00028, complete in this genome)
1. L-Glutamate => N-Acetyl-L-glutamate. Acetyl-CoA + L-Glutamate <=> CoA + N-Acetyl-L-glutamate (R00259, EC 2.3.1.1). Catalysed by glutamate N-acetyltransferase / amino-acid N-acetyltransferase: argJ (SAR11_0513).
2. N-Acetyl-L-glutamate => N-Acetyl-L-glutamate 5-phosphate. ATP + N-Acetyl-L-glutamate <=> ADP + N-Acetyl-L-glutamate 5-phosphate (R02649, EC 2.7.2.8). Catalysed by acetylglutamate kinase: argB (SAR11_0465).
3. N-Acetyl-L-glutamate 5-phosphate => N-Acetyl-L-glutamate 5-semialdehyde. N-Acetyl-L-glutamate 5-semialdehyde + Orthophosphate + NADP+ <=> N-Acetyl-L-glutamate 5-phosphate + NADPH + H+ (R03443, EC 1.2.1.38). Catalysed by N-acetyl-gamma-glutamyl-phosphate reductase: argC (SAR11_1027).
4. N-Acetyl-L-glutamate 5-semialdehyde => N-Acetylornithine. N-Acetylornithine + 2-Oxoglutarate <=> N-Acetyl-L-glutamate 5-semialdehyde + L-Glutamate (R02283, EC 2.6.1.11). Catalysed by acetylornithine/N-succinyldiaminopimelate aminotransferase: argD (SAR11_0502).
5. N-Acetylornithine => L-Ornithine. N-Acetylornithine + H2O <=> Acetate + L-Ornithine (R00669, EC 3.5.1.16). Catalysed by acetylornithine deacetylase: argE (SAR11_1327). Alternatively: N-Acetylornithine + L-Glutamate <=> L-Ornithine + N-Acetyl-L-glutamate (R02282, EC 2.3.1.35). Catalysed by glutamate N-acetyltransferase / amino-acid N-acetyltransferase: argJ.

Leucine biosynthesis, 2-oxoisovalerate => 2-oxoisocaproate (module M00432, complete in this genome)
1. 3-Methyl-2-oxobutanoic acid + Acetyl-CoA => alpha-Isopropylmalate. alpha-Isopropylmalate + CoA <=> Acetyl-CoA + 3-Methyl-2-oxobutanoic acid + H2O (R01213, EC 2.3.3.13). Catalysed by 2-isopropylmalate synthase: SAR11_1147, leuA (SAR11_1374).
2. alpha-Isopropylmalate => (2R,3S)-3-Isopropylmalate. alpha-Isopropylmalate <=> 2-Isopropylmaleate + H2O (R03968, EC 4.2.1.33). Catalysed by 3-isopropylmalate/(R)-2-methylmalate dehydratase large subunit: leuC (SAR11_0252); 3-isopropylmalate/(R)-2-methylmalate dehydratase small subunit: leuD (SAR11_0251). Then: (2R,3S)-3-Isopropylmalate <=> 2-Isopropylmaleate + H2O (R04001, EC 4.2.1.33). Catalysed by 3-isopropylmalate/(R)-2-methylmalate dehydratase large subunit: leuC; 3-isopropylmalate/(R)-2-methylmalate dehydratase small subunit: leuD.
3. (2R,3S)-3-Isopropylmalate => 4-Methyl-2-oxopentanoate. (2R,3S)-3-Isopropylmalate + NAD+ <=> (2S)-2-Isopropyl-3-oxosuccinate + NADH + H+ (R04426, EC 1.1.1.85). Catalysed by 3-isopropylmalate dehydrogenase: leuB (SAR11_0250). Then: 4-Methyl-2-oxopentanoate + CO2 <=> (2S)-2-Isopropyl-3-oxosuccinate (R01652). Non-enzymatic.

Isoleucine biosynthesis, pyruvate => 2-oxobutanoate (module M00535, partly present)
1. Pyruvate => (R)-2-Methylmalate. Reaction R07399.
2. (R)-2-Methylmalate => 2-Methylmaleate. (R)-2-Methylmalate <=> 2-Methylmaleate + H2O (R03896, EC 4.2.1.35). Catalysed by 3-isopropylmalate/(R)-2-methylmalate dehydratase large subunit: leuC; 3-isopropylmalate/(R)-2-methylmalate dehydratase small subunit: leuD.
3. 2-Methylmaleate => D-erythro-3-Methylmalate. 2-Methylmaleate + H2O <=> D-erythro-3-Methylmalate (R03898, EC 4.2.1.35). Catalysed by 3-isopropylmalate/(R)-2-methylmalate dehydratase large subunit: leuC; 3-isopropylmalate/(R)-2-methylmalate dehydratase small subunit: leuD.
4. D-erythro-3-Methylmalate => 2-Oxobutanoate. 2-Oxobutanoate + CO2 + NADH + H+ <=> D-erythro-3-Methylmalate + NAD+ (R00994, EC 1.1.1.85). Catalysed by 3-isopropylmalate dehydrogenase: leuB.

Further reactions
- L-Aspartate => 4-Phospho-L-aspartate. ATP + L-Aspartate <=> ADP + 4-Phospho-L-aspartate (R00480, EC 2.7.2.4). Catalysed by aspartate kinase: lysC (SAR11_0516).
- 4-Phospho-L-aspartate => L-Aspartate 4-semialdehyde. L-Aspartate 4-semialdehyde + Orthophosphate + NADP+ <=> 4-Phospho-L-aspartate + NADPH + H+ (R02291, EC 1.2.1.11). Catalysed by aspartate-semialdehyde dehydrogenase: asd (SAR11_0245).
- Links 2-Oxoglutarate + L-Phenylalanine and L-Glutamate + Phenylpyruvate. L-Phenylalanine + 2-Oxoglutarate <=> Phenylpyruvate + L-Glutamate (R00694, EC 2.6.1.1). Catalysed by aspartate aminotransferase: aatA (SAR11_0080).
- Links 2-Oxoglutarate + L-Tyrosine and L-Glutamate + 3-(4-Hydroxyphenyl)pyruvate. L-Tyrosine + 2-Oxoglutarate <=> 3-(4-Hydroxyphenyl)pyruvate + L-Glutamate (R00734, EC 2.6.1.1). Catalysed by aspartate aminotransferase: aatA.
- 2-Oxoglutarate => Succinyl-CoA. 2-Oxoglutarate + CoA + NAD+ <=> Succinyl-CoA + CO2 + NADH + H+ (R08549, EC 1.2.1.105). Catalysed by 2-oxoglutarate dehydrogenase E1 component: sucA (SAR11_0237); dihydrolipoyl dehydrogenase: pdhD (SAR11_0235); 2-oxoglutarate dehydrogenase E2 component (dihydrolipoamide succinyltransferase): sucB (SAR11_0236).
- 2-Oxoadipate => Glutaryl-CoA. 2-Oxoadipate + CoA + NAD+ <=> Glutaryl-CoA + CO2 + NADH + H+ (R01933, EC 1.2.1.-). Catalysed by dihydrolipoyl dehydrogenase: pdhD; 2-oxoglutarate dehydrogenase E2 component (dihydrolipoamide succinyltransferase): sucB.
- Pyruvate => Acetyl-CoA. Pyruvate + CoA + NAD+ <=> Acetyl-CoA + CO2 + NADH + H+ (R00209, EC 1.2.1.104). Catalysed by pyruvate dehydrogenase E1 component: aceE (SAR11_0429); dihydrolipoyl dehydrogenase: pdhD; pyruvate dehydrogenase E2 component (dihydrolipoyllysine-residue acetyltransferase): aceF (SAR11_0430).
- 3-Methyl-2-oxobutanoic acid => 2-Methylpropanoyl-CoA. 3-Methyl-2-oxobutanoic acid + CoA + NAD+ <=> 2-Methylpropanoyl-CoA + CO2 + NADH + H+ (R01210, EC 1.2.1.25). Catalysed by dihydrolipoyl dehydrogenase: pdhD.
- 2-Oxobutanoate <=> (S)-2-Aminobutanoate. (S)-2-Aminobutanoate + 2-Oxoglutarate <=> 2-Oxobutanoate + L-Glutamate (R10991, EC 2.6.1.42). Catalysed by branched-chain amino acid aminotransferase: ilvE.
- (S)-3-Methyl-2-oxopentanoic acid => (S)-2-Methylbutanoyl-CoA. (S)-3-Methyl-2-oxopentanoic acid + CoA + NAD+ <=> (S)-2-Methylbutanoyl-CoA + CO2 + NADH + H+ (R03171, EC 1.2.1.25). Catalysed by dihydrolipoyl dehydrogenase: pdhD.
- Oxaloacetate <=> L-Aspartate. L-Aspartate + 2-Oxoglutarate <=> Oxaloacetate + L-Glutamate (R00355, EC 2.6.1.1). Catalysed by aspartate aminotransferase: aatA.
- alpha-Isopropylmalate => (2R,3S)-3-Isopropylmalate. (2R,3S)-3-Isopropylmalate <=> alpha-Isopropylmalate (R10170, EC 4.2.1.33). Catalysed by 3-isopropylmalate/(R)-2-methylmalate dehydratase large subunit: leuC; 3-isopropylmalate/(R)-2-methylmalate dehydratase small subunit: leuD.
- (2R,3S)-3-Isopropylmalate => 4-Methyl-2-oxopentanoate. (2R,3S)-3-Isopropylmalate + NAD+ <=> 4-Methyl-2-oxopentanoate + CO2 + NADH + H+ (R10052, EC 1.1.1.85). Catalysed by 3-isopropylmalate dehydrogenase: leuB.
- 4-Methyl-2-oxopentanoate <=> L-Leucine. L-Leucine + 2-Oxoglutarate <=> 4-Methyl-2-oxopentanoate + L-Glutamate (R01090, EC 2.6.1.42). Catalysed by branched-chain amino acid aminotransferase: ilvE.
- 4-Methyl-2-oxopentanoate => 3-Methylbutanoyl-CoA. 4-Methyl-2-oxopentanoate + CoA + NAD+ <=> 3-Methylbutanoyl-CoA + CO2 + NADH + H+ (R01651, EC 1.2.1.25). Catalysed by dihydrolipoyl dehydrogenase: pdhD.
- 2-(2'-Methylthio)ethylmalic acid <=> 3-(2'-Methylthio)ethylmalic acid (R08620, EC 4.2.1.170). Catalysed by 3-isopropylmalate/(R)-2-methylmalate dehydratase large subunit: leuC.
- Links 2-Oxo-5-methylthiopentanoic acid and Homomethionine. 2-Oxo-5-methylthiopentanoic acid + L-Amino acid <=> Homomethionine + 2-Oxo acid (R08622, EC 2.6.1.-). Catalysed by branched-chain amino acid aminotransferase: ilvE.
- 2-(3'-Methylthio)propylmalic acid <=> 3-(3'-Methylthio)propylmalic acid (R08624, EC 4.2.1.170). Catalysed by 3-isopropylmalate/(R)-2-methylmalate dehydratase large subunit: leuC.
- Links 2-Oxo-6-methylthiohexanoic acid and Dihomomethionine. 2-Oxo-6-methylthiohexanoic acid + L-Amino acid <=> Dihomomethionine + 2-Oxo acid (R08626, EC 2.6.1.-). Catalysed by branched-chain amino acid aminotransferase: ilvE.
- 2-(4'-Methylthio)butylmalic acid <=> 3-(4'-Methylthio)butylmalic acid (R08628, EC 4.2.1.170). Catalysed by 3-isopropylmalate/(R)-2-methylmalate dehydratase large subunit: leuC.
- 2-(5'-Methylthio)pentylmalic acid <=> 3-(5'-Methylthio)pentylmalic acid (R08634, EC 4.2.1.170). Catalysed by 3-isopropylmalate/(R)-2-methylmalate dehydratase large subunit: leuC.
- 2-(6'-Methylthio)hexylmalic acid <=> 3-(6'-Methylthio)hexylmalic acid (R08641, EC 4.2.1.170). Catalysed by 3-isopropylmalate/(R)-2-methylmalate dehydratase large subunit: leuC.
- 2-(7'-Methylthio)heptylmalic acid <=> 3-(7'-Methylthio)heptylmalic acid (R08645, EC 4.2.1.170). Catalysed by 3-isopropylmalate/(R)-2-methylmalate dehydratase large subunit: leuC.

Modules complete in this genome
- Valine/isoleucine biosynthesis, pyruvate => valine / 2-oxobutanoate => isoleucine (M00019)
- Ornithine biosynthesis, glutamate => ornithine (M00028)
- Citrate cycle, first carbon oxidation, oxaloacetate => 2-oxoglutarate (M00010)
- Citrate cycle, second carbon oxidation, 2-oxoglutarate => oxaloacetate (M00011)
- Leucine biosynthesis, 2-oxoisovalerate => 2-oxoisocaproate (M00432)
- Pyruvate oxidation, pyruvate => acetyl-CoA (M00307)
